recon3d_qflux_pre190612 (kemplab/FBA-pipeline): Exchange/demand reaction (part 4 of 5)
Organism: Homo sapiens
1972 reactions and 40 genes.

80. Protein Degradation, EC 2.3.1.85
   2280 H2O + 2280 ATP + ApoB100 → 2280 ADP + 2280 Orthophosphate + 298 L-Glutamate + 233 L-Aspartate + 275 L-Alanine + 247 L-Asparagine + 25 L-Cysteine + 230 L-Glutamine + 207 Glycine + 392 L-Serine + 300 L-Threonine + 357 L-Lysine + 150 L-Arginine + 79 L-Methionine + 115 L-Histidine + 151 L-Tyrosine + 285 L-Isoleucine + 533 L-Leucine + 37 L-Tryptophan + 224 L-Phenylalanine + 171 L-Proline + 252 L-Valine  (cytosol) Closed in the default model.

81. NADH Dehydrogenase (Ubiquinone) 1, AlphaBeta Subcomplex, 1 Protein Assembly
   496 H2O + 496 ATP + 5 L-Glutamate + 8 L-Aspartate + 11 L-Alanine + L-Asparagine + 2 L-Cysteine + 7 L-Glutamine + 6 Glycine + 8 L-Serine + 6 L-Threonine + 4 L-Lysine + 9 L-Arginine + 5 L-Methionine + L-Histidine + 4 L-Tyrosine + 4 L-Isoleucine + 20 L-Leucine + 3 L-Phenylalanine + 9 L-Proline + 11 L-Valine → 372 ADP + 372 Orthophosphate + 124 AMP + 124 Diphosphate + Apo-ACP  (cytosol)
   Genes: NDUFAB1 Closed in the default model.

82. Protein Degradation
   62 H2O + 62 ATP + Apo-ACP → 62 ADP + 62 Orthophosphate + 5 L-Glutamate + 8 L-Aspartate + 11 L-Alanine + L-Asparagine + 2 L-Cysteine + 7 L-Glutamine + 6 Glycine + 8 L-Serine + 6 L-Threonine + 4 L-Lysine + 9 L-Arginine + 5 L-Methionine + L-Histidine + 4 L-Tyrosine + 4 L-Isoleucine + 20 L-Leucine + 3 L-Phenylalanine + 9 L-Proline + 11 L-Valine  (cytosol) Closed in the default model.

83. Apo-Cib Protein Assembly
   332 H2O + 332 ATP + 8 L-Glutamate + 4 L-Aspartate + 5 L-Alanine + L-Asparagine + 3 L-Glutamine + 3 Glycine + 9 L-Serine + 3 L-Threonine + 9 L-Lysine + 4 L-Arginine + 2 L-Methionine + 4 L-Isoleucine + 12 L-Leucine + L-Tryptophan + 4 L-Phenylalanine + 4 L-Proline + 7 L-Valine → 249 ADP + 249 Orthophosphate + 83 AMP + 83 Diphosphate + ApoC1  (cytosol)
   Genes: APOC1 Closed in the default model.

84. Protein Degradation, EC 2.3.1.85
   41 H2O + 41 ATP + ApoC1 → 41 ADP + 41 Orthophosphate + 8 L-Glutamate + 4 L-Aspartate + 5 L-Alanine + L-Asparagine + 3 L-Glutamine + 3 Glycine + 9 L-Serine + 3 L-Threonine + 9 L-Lysine + 4 L-Arginine + 2 L-Methionine + 4 L-Isoleucine + 12 L-Leucine + L-Tryptophan + 4 L-Phenylalanine + 4 L-Proline + 7 L-Valine  (cytosol) Closed in the default model.

85. Apo-Cii Protein Assembly
   404 H2O + 404 ATP + 8 L-Glutamate + 4 L-Aspartate + 7 L-Alanine + L-Asparagine + 8 L-Glutamine + 5 Glycine + 9 L-Serine + 10 L-Threonine + 6 L-Lysine + 2 L-Arginine + 3 L-Methionine + 5 L-Tyrosine + L-Isoleucine + 15 L-Leucine + L-Tryptophan + 4 L-Phenylalanine + 5 L-Proline + 7 L-Valine → 303 ADP + 303 Orthophosphate + 101 AMP + 101 Diphosphate + ApoC2  (cytosol)
   Genes: APOC2 Closed in the default model.

86. Protein Degradation
   50 H2O + 50 ATP + ApoC2 → 50 ADP + 50 Orthophosphate + 8 L-Glutamate + 4 L-Aspartate + 7 L-Alanine + L-Asparagine + 8 L-Glutamine + 5 Glycine + 9 L-Serine + 10 L-Threonine + 6 L-Lysine + 2 L-Arginine + 3 L-Methionine + 5 L-Tyrosine + L-Isoleucine + 15 L-Leucine + L-Tryptophan + 4 L-Phenylalanine + 5 L-Proline + 7 L-Valine  (cytosol) Closed in the default model.

87. Apo-Ciii Protein Assembly
   396 H2O + 396 ATP + 5 L-Glutamate + 7 L-Aspartate + 15 L-Alanine + 6 L-Glutamine + 3 Glycine + 12 L-Serine + 5 L-Threonine + 6 L-Lysine + 4 L-Arginine + 3 L-Methionine + L-Histidine + 2 L-Tyrosine + 11 L-Leucine + 3 L-Tryptophan + 4 L-Phenylalanine + 3 L-Proline + 9 L-Valine → 297 ADP + 297 Orthophosphate + 99 AMP + 99 Diphosphate + ApoC3  (cytosol)
   Genes: APOC3 Closed in the default model.

88. Protein Degradation
   49 H2O + 49 ATP + ApoC3 → 49 ADP + 49 Orthophosphate + 5 L-Glutamate + 7 L-Aspartate + 15 L-Alanine + 6 L-Glutamine + 3 Glycine + 12 L-Serine + 5 L-Threonine + 6 L-Lysine + 4 L-Arginine + 3 L-Methionine + L-Histidine + 2 L-Tyrosine + 11 L-Leucine + 3 L-Tryptophan + 4 L-Phenylalanine + 3 L-Proline + 9 L-Valine  (cytosol) Closed in the default model.

89. Fibrinogen Alpha Chain Protein Assembly
   10696 H2O + 10696 ATP + 186 L-Glutamate + 176 L-Aspartate + 134 L-Alanine + 138 L-Asparagine + 48 L-Cysteine + 110 L-Glutamine + 262 Glycine + 278 L-Serine + 182 L-Threonine + 154 L-Lysine + 134 L-Arginine + 48 L-Methionine + 62 L-Histidine + 98 L-Tyrosine + 104 L-Isoleucine + 166 L-Leucine + 60 L-Tryptophan + 98 L-Phenylalanine + 114 L-Proline + 122 L-Valine → 8022 ADP + 8022 Orthophosphate + 2674 AMP + 2674 Diphosphate + Fibrinogen  (cytosol)
   Genes: FGA Closed in the default model.

90. Protein Degradation
   1337 H2O + 1337 ATP + Fibrinogen → 1337 ADP + 1337 Orthophosphate + 186 L-Glutamate + 176 L-Aspartate + 134 L-Alanine + 138 L-Asparagine + 48 L-Cysteine + 110 L-Glutamine + 262 Glycine + 278 L-Serine + 182 L-Threonine + 154 L-Lysine + 134 L-Arginine + 48 L-Methionine + 62 L-Histidine + 98 L-Tyrosine + 104 L-Isoleucine + 166 L-Leucine + 60 L-Tryptophan + 98 L-Phenylalanine + 114 L-Proline + 122 L-Valine  (cytosol) Closed in the default model.

91. Haptoglobin Protein Assembly
   1624 H2O + 1624 ATP + 25 L-Glutamate + 25 L-Aspartate + 30 L-Alanine + 21 L-Asparagine + 12 L-Cysteine + 17 L-Glutamine + 31 Glycine + 18 L-Serine + 22 L-Threonine + 35 L-Lysine + 9 L-Arginine + 5 L-Methionine + 13 L-Histidine + 21 L-Tyrosine + 18 L-Isoleucine + 31 L-Leucine + 8 L-Tryptophan + 8 L-Phenylalanine + 21 L-Proline + 36 L-Valine → 1218 ADP + 1218 Orthophosphate + 406 AMP + 406 Diphosphate + Haptoglobin  (cytosol) Closed in the default model.

92. Protein Degradation
   203 H2O + 203 ATP + Haptoglobin → 203 ADP + 203 Orthophosphate + 25 L-Glutamate + 25 L-Aspartate + 30 L-Alanine + 21 L-Asparagine + 12 L-Cysteine + 17 L-Glutamine + 31 Glycine + 18 L-Serine + 22 L-Threonine + 35 L-Lysine + 9 L-Arginine + 5 L-Methionine + 13 L-Histidine + 21 L-Tyrosine + 18 L-Isoleucine + 31 L-Leucine + 8 L-Tryptophan + 8 L-Phenylalanine + 21 L-Proline + 36 L-Valine  (cytosol) Closed in the default model.

93. Plasminogen Protein Assembly
   3240 H2O + 3240 ATP + 56 L-Glutamate + 36 L-Aspartate + 37 L-Alanine + 40 L-Asparagine + 48 L-Cysteine + 31 L-Glutamine + 62 Glycine + 56 L-Serine + 61 L-Threonine + 49 L-Lysine + 42 L-Arginine + 11 L-Methionine + 24 L-Histidine + 30 L-Tyrosine + 22 L-Isoleucine + 48 L-Leucine + 19 L-Tryptophan + 21 L-Phenylalanine + 69 L-Proline + 48 L-Valine → 2430 ADP + 2430 Orthophosphate + 810 AMP + 810 Diphosphate + Plasminogen  (cytosol)
   Genes: PLG Closed in the default model.

94. Protein Degradation
   405 H2O + 405 ATP + Plasminogen → 405 ADP + 405 Orthophosphate + 56 L-Glutamate + 36 L-Aspartate + 37 L-Alanine + 40 L-Asparagine + 48 L-Cysteine + 31 L-Glutamine + 62 Glycine + 56 L-Serine + 61 L-Threonine + 49 L-Lysine + 42 L-Arginine + 11 L-Methionine + 24 L-Histidine + 30 L-Tyrosine + 22 L-Isoleucine + 48 L-Leucine + 19 L-Tryptophan + 21 L-Phenylalanine + 69 L-Proline + 48 L-Valine  (cytosol) Closed in the default model.

95. Prothrombin Protein Assembly
   2488 H2O + 2488 ATP + 51 L-Glutamate + 35 L-Aspartate + 42 L-Alanine + 25 L-Asparagine + 26 L-Cysteine + 26 L-Glutamine + 49 Glycine + 38 L-Serine + 36 L-Threonine + 29 L-Lysine + 44 L-Arginine + 9 L-Methionine + 13 L-Histidine + 21 L-Tyrosine + 22 L-Isoleucine + 51 L-Leucine + 14 L-Tryptophan + 21 L-Phenylalanine + 33 L-Proline + 37 L-Valine → 1866 ADP + 1866 Orthophosphate + 622 AMP + 622 Diphosphate + Prothrombin  (cytosol)
   Genes: F2 Closed in the default model.

96. Protein Degradation
   311 H2O + 311 ATP + Prothrombin → 311 ADP + 311 Orthophosphate + 51 L-Glutamate + 35 L-Aspartate + 42 L-Alanine + 25 L-Asparagine + 26 L-Cysteine + 26 L-Glutamine + 49 Glycine + 38 L-Serine + 36 L-Threonine + 29 L-Lysine + 44 L-Arginine + 9 L-Methionine + 13 L-Histidine + 21 L-Tyrosine + 22 L-Isoleucine + 51 L-Leucine + 14 L-Tryptophan + 21 L-Phenylalanine + 33 L-Proline + 37 L-Valine  (cytosol) Closed in the default model.

97. T9 Protein Assembly
   2792 H2O + 2792 ATP + 42 L-Glutamate + 45 L-Aspartate + 61 L-Alanine + 34 L-Asparagine + 40 L-Cysteine + 17 L-Glutamine + 52 Glycine + 41 L-Serine + 30 L-Threonine + 58 L-Lysine + 27 L-Arginine + 10 L-Methionine + 19 L-Histidine + 26 L-Tyrosine + 15 L-Isoleucine + 65 L-Leucine + 8 L-Tryptophan + 28 L-Phenylalanine + 32 L-Proline + 48 L-Valine → 2094 ADP + 2094 Orthophosphate + 698 AMP + 698 Diphosphate + Apotransferin  (cytosol)
   Genes: TFRC Closed in the default model.

98. Protein Degradation
   349 H2O + 349 ATP + Apotransferin → 349 ADP + 349 Orthophosphate + 42 L-Glutamate + 45 L-Aspartate + 61 L-Alanine + 34 L-Asparagine + 40 L-Cysteine + 17 L-Glutamine + 52 Glycine + 41 L-Serine + 30 L-Threonine + 58 L-Lysine + 27 L-Arginine + 10 L-Methionine + 19 L-Histidine + 26 L-Tyrosine + 15 L-Isoleucine + 65 L-Leucine + 8 L-Tryptophan + 28 L-Phenylalanine + 32 L-Proline + 48 L-Valine  (cytosol) Closed in the default model.

99. Apo-E Protein Assembly, EC 4.1.3.6
   1268 H2O + 1268 ATP + 40 L-Glutamate + 11 L-Aspartate + 39 L-Alanine + L-Asparagine + 2 L-Cysteine + 32 L-Glutamine + 18 Glycine + 14 L-Serine + 12 L-Threonine + 13 L-Lysine + 34 L-Arginine + 8 L-Methionine + 2 L-Histidine + 4 L-Tyrosine + 2 L-Isoleucine + 41 L-Leucine + 8 L-Tryptophan + 4 L-Phenylalanine + 8 L-Proline + 24 L-Valine → 951 ADP + 951 Orthophosphate + 317 AMP + 317 Diphosphate + ApoE  (cytosol)
   Genes: APOE Closed in the default model.

100. Protein Degradation
   158 H2O + 158 ATP + ApoE → 158 ADP + 158 Orthophosphate + 40 L-Glutamate + 11 L-Aspartate + 39 L-Alanine + L-Asparagine + 2 L-Cysteine + 32 L-Glutamine + 18 Glycine + 14 L-Serine + 12 L-Threonine + 13 L-Lysine + 34 L-Arginine + 8 L-Methionine + 2 L-Histidine + 4 L-Tyrosine + 2 L-Isoleucine + 41 L-Leucine + 8 L-Tryptophan + 4 L-Phenylalanine + 8 L-Proline + 24 L-Valine  (cytosol) Closed in the default model.

101. Apo-Ai Protein Assembly, EC 4.1.3.6
   1068 H2O + 1068 ATP + 30 L-Glutamate + 16 L-Aspartate + 23 L-Alanine + 5 L-Asparagine + 19 L-Glutamine + 11 Glycine + 16 L-Serine + 12 L-Threonine + 22 L-Lysine + 17 L-Arginine + 4 L-Methionine + 6 L-Histidine + 7 L-Tyrosine + 41 L-Leucine + 5 L-Tryptophan + 8 L-Phenylalanine + 10 L-Proline + 15 L-Valine → 801 ADP + 801 Orthophosphate + 267 AMP + 267 Diphosphate + Apoa1  (cytosol)
   Genes: APOA1 Closed in the default model.

102. Protein Degradation, EC 2.3.1.85
   133 H2O + 133 ATP + Apoa1 → 133 ADP + 133 Orthophosphate + 30 L-Glutamate + 16 L-Aspartate + 23 L-Alanine + 5 L-Asparagine + 19 L-Glutamine + 11 Glycine + 16 L-Serine + 12 L-Threonine + 22 L-Lysine + 17 L-Arginine + 4 L-Methionine + 6 L-Histidine + 7 L-Tyrosine + 41 L-Leucine + 5 L-Tryptophan + 8 L-Phenylalanine + 10 L-Proline + 15 L-Valine  (cytosol) Closed in the default model.

103. Adf Protein Assembly, EC 3.1.1.13
   420 H2O + 420 ATP + 10 L-Glutamate + 7 L-Aspartate + 8 L-Alanine + 3 L-Asparagine + 5 L-Cysteine + 5 L-Glutamine + 5 Glycine + 7 L-Serine + 4 L-Threonine + 12 L-Lysine + 3 L-Methionine + L-Histidine + L-Tyrosine + 4 L-Isoleucine + 6 L-Leucine + L-Tryptophan + 9 L-Phenylalanine + 3 L-Proline + 11 L-Valine → 315 ADP + 315 Orthophosphate + 105 AMP + 105 Diphosphate + Reduced Thioredoxin  (cytosol)
   Genes: TXN Closed in the default model.

104. Mtrx Protein Assembly, EC 3.1.1.13
   664 H2O + 664 ATP + 6 L-Glutamate + 12 L-Aspartate + 11 L-Alanine + 4 L-Asparagine + 3 L-Cysteine + 10 L-Glutamine + 10 Glycine + 8 L-Serine + 12 L-Threonine + 11 L-Lysine + 9 L-Arginine + 4 L-Methionine + 3 L-Histidine + 2 L-Tyrosine + 9 L-Isoleucine + 15 L-Leucine + 2 L-Tryptophan + 6 L-Phenylalanine + 12 L-Proline + 17 L-Valine → 498 ADP + 498 Orthophosphate + 166 AMP + 166 Diphosphate + Reduced Thioredoxin  (cytosol)
   Genes: TXN2 Closed in the default model.

105. Glycogenin Protein Assembly
   1400 H2O + 1400 ATP + 15 L-Glutamate + 26 L-Aspartate + 22 L-Alanine + 12 L-Asparagine + 6 L-Cysteine + 14 L-Glutamine + 18 Glycine + 31 L-Serine + 25 L-Threonine + 18 L-Lysine + 12 L-Arginine + 8 L-Methionine + 9 L-Histidine + 13 L-Tyrosine + 12 L-Isoleucine + 39 L-Leucine + 7 L-Tryptophan + 20 L-Phenylalanine + 15 L-Proline + 28 L-Valine → 1050 ADP + 1050 Orthophosphate + 350 AMP + 350 Diphosphate + Primed Glycogenin (Glycogenin-8[1,4-Glc])  (cytosol)
   Genes: (GYG1) or (GYG2) Closed in the default model.

106. Protein Degradation
   175 H2O + 175 ATP + Primed Glycogenin (Glycogenin-8[1,4-Glc]) → 175 ADP + 175 Orthophosphate + 15 L-Glutamate + 26 L-Aspartate + 22 L-Alanine + 12 L-Asparagine + 6 L-Cysteine + 14 L-Glutamine + 18 Glycine + 31 L-Serine + 25 L-Threonine + 18 L-Lysine + 12 L-Arginine + 8 L-Methionine + 9 L-Histidine + 13 L-Tyrosine + 12 L-Isoleucine + 39 L-Leucine + 7 L-Tryptophan + 20 L-Phenylalanine + 15 L-Proline + 28 L-Valine  (cytosol) Closed in the default model.

107. Acp Protein Assembly
   348 H2O + 9 L-Glutamate + 13 L-Aspartate + 348 ATP + 3 L-Alanine + 3 Glycine + 7 L-Lysine + L-Arginine + L-Asparagine + L-Cysteine + 3 L-Serine + 3 L-Glutamine + 8 L-Isoleucine + 10 L-Leucine + 5 L-Proline + 3 L-Phenylalanine + 4 L-Tyrosine + 6 L-Valine + L-Threonine + 5 L-Methionine + L-Histidine → 261 ADP + 261 Orthophosphate + 87 AMP + 87 Diphosphate + Mitoapo-ACP  (mitochondrion)
   Genes: NDUFAB1 Closed in the default model.

108. Protein Degradation
   43 H2O + 43 ATP + Mitoapo-ACP → 9 L-Glutamate + 13 L-Aspartate + 43 ADP + 43 Orthophosphate + 3 L-Alanine + 3 Glycine + 7 L-Lysine + L-Arginine + L-Asparagine + L-Cysteine + 3 L-Serine + 3 L-Glutamine + 8 L-Isoleucine + 10 L-Leucine + 5 L-Proline + 3 L-Phenylalanine + 4 L-Tyrosine + 6 L-Valine + L-Threonine + 5 L-Methionine + L-Histidine  (mitochondrion) Closed in the default model.

Boundary reactions, nucleus, closed by default: 13-Cis-Oxo-Retinoic Acid; 13-Cis-Retinoate; Deoxyadenosine Triphosphate; Deoxycytidine-5'-Triphosphate; Deoxyguanosine-5'-Triphosphate; Deoxythymidine-5'-Triphosphate; 4 Hydroxy Retinoic Acid; 4-Oxo-13-Cis-Retinoate; Calcitriol; 4-Aminobutanoate; Iinosine-5'-Triphosphate; (2S,3R)-2-Azaniumyl-3-Hydroxyoctadecyl Phosphate; Sphingosine 1-Phosphate; Ganglioside Gm1; Gda1 Hs; 1-Phosphatidyl-1D-Myo-Inositol 3,5-Bisphosphate; All-Trans-Retinoate; 15S-Hydroperoxyeicosatetraenoate; 5-Methyltetrahydrofolate; 5,6,7,8-Tetrahydrofolate; Biotin.

Boundary reactions, lysosome, closed by default: Protein Asparagine; Protein-Linked Serine Or Threonine Residue (O-Glycosylation Site); Protein-Linked Serine Residue (Glycosaminoglycan Attachment Site); Gd3; 4-Aminobutanoate.

Boundary reactions, cytosol, closed by default: Alpha-Tocotrienol; Beta-Tocopherol; 2-Keto-3-Deoxy-D-Glycero-D-Galactononic Acid; Melanin; Spermine; (+)-Gama-Tocopherol; L-Citrulline; Taurine; 5(S)-Hydroperoxyeicosatetraenoic Acid; L-Cystine; Anthranilate; Folate; Nicotinamide; (R)-Pantothenate; L-Ascorbate; Potassium; Phosphatidylethanolamine; Adenosine-5'-Diphosphate-D-Ribose 2-Phosphate; 2-Oxoglutarate; Band Membrane Protein (Methylated, Universal, Erythrocyte -> 2.1,3,4.1); Formate; 1D-Myo-Inositol 1,3,4,5-Tetrakisphosphate; 1D-Myo-Inositol 1,3,4-Trisphosphate; 1D-Myo-Inositol 1,4,5-Trisphosphate; (1R,2R,3R,4R,5R,6S)-2,3,5,6-Tetrahydroxy-4-(Phosphonatooxy)Cyclohexyl Phosphate; Phosphatidylcholine; Band Membrane Protein (Universal, Erythrocyte --> 2.1,3,4.1); Menaquinone-10; Menaquinone-11; Menaquinone-7; Menaquinone-8; Menaquinone-9; D-Galactosamine; N-Acetylmethionine; Fatty Acid 11-Cis-Retinol; 25-Hydroxyvitamin D2; Fatty Acid 9-Cis-Retinol; Chenodeoxycholate; Lithocholate; Taurolithocholate; Glycolithocholate; Ursodeoxycholate; Tauroursodeoxycholate; Glycoursodeoxycholate; Sulfoglycolithocholate; Sulfotaurolithocholate; Sulfochenodeoxycholate; Tyr-194 Of Apo-Glycogenin Protein (Primer For Glycogen Synthesis); (+)-Alpha-Tocopherol; Biotin; Cervonyl Coenzyme A; Choline; Cholate; Coenzyme A; Cervonic Acid, C22:6 N-3; Glycochenodeoxycholate; 13-Docosenoyl Coenzyme A; Flavin Adenine Dinucleotide Oxidized; Iron (Fe3+); Glycocholate; Beta Glucan-Glycocholate Complex; Glycogen, Structure 2 (Glycogenin-1,6-{7[1,4-Glc], 4[1,4-Glc]}); Hexadecanoate (N-C16:0); Linoleate; Linoleic Coenzyme A; Alpha-Linolenoyl Coenzyme A; Gamma-Linolenoyl Coenzyme A; Nicotinamide Adenine Dinucleotide; Nicotinamide Adenine Dinucleotide Phosphate; Octadecenoyl Coenzyme A (N-C18:1 Coenzyme A); Phylloquinone; Palmitoyl Coenzyme A (N-C16:0 Coenzyme A); Pyridoxamine; Pyridoxal; Pyridoxine; Fatty Acid Retinol; Retinol; Stearoyl Coenzyme A (N-C18:0 Coenzyme A); Triglyceride; Taurocholic acid; Taurochenodeoxycholate; Taurodeoxycholic Acid; 5,6,7,8-Tetrahydrofolate; Thiamine Diphosphate; Thiamine-Triphosphate; Timnodonic Acid C20:5, N-3; Eicosa-5,8,11,14,17-All-Cis-Pentaenoyl Coenzyme A; Calciol; 3Alpha,7Alpha-Dihydroxy-5Beta-Cholestanate; 3Alpha,7Alpha,12Alpha-Trihydroxy-5Beta-Cholestanoate; 5Beta-Cholestane-3Alpha,7Alpha,26-Triol; 7Alpha-Hydroxycholest-4-En-3-One; 7Alpha,12Alpha-Dihydroxycholest-4-En-3-One; 7-Ketolithocholate; Deoxycholate; 5Beta-Cholestane-3Alpha,7Alpha,12Alpha,24S,25-Pentol; Myelin Sheath; Neuromelanin; 3,4-Dihydroxyphenylacetaldehyde; Nitrite; Tachysterol 3; 6-Hydroxydopamine-Quinone; Phytosphingosine-1-Phosphate; Phosphocreatine; Sodium; 2-Hydroxyhexadecanal; Biomass; 12-Dehydrocholic acid; 12-Oxodeoxycholic acid; 12oxo-3alpha,7alpha-Dihydroxy-5beta-cholan-24-oic acid; 3-Dehydrochenodeoxychollyc acid; 7oxo-3alpha-hydroxy-5beta-cholan-24-oic acid; 3-Dehydrocholic acid; 3oxo-7alpha,12alpha-Dihydroxy-5beta-cholan-24-oic acid; 3-dehydro-Deoxycholate; 3-dehydro-Lithocholate; 7-Dehydrochenodeoxycholic acid; 7oxo-3alpha-hydroxy-5beta-cholan-24-oic acid; 7-Dehydrocholic acid; 7-Oxodeoxycholic acid; 7oxo-3alpha,12alpha-Dihydroxy-5beta-cholan-24-oic acid; Cholic acid-24glucuronide, CA-24G; Cholic acid 3-sulfate; Chenodeoxycholic acid-24glucuronide, CDCA-24G; Chenodeoxycholic acid-3glucuronide, CDCA-3G; Coprostanol; Deoxycholic acid-24glucuronide, CDA-24G; Deoxycholic acid-3glucuronide, CDA-3G; Deoxycholic acid 3-sulfate; Glycocholic acid 3-sulfate; Glycochenodeoxycholic acid 3-sulfate; Glycodeoxycholic acid 3-sulfate; Glycoursodeoxycholic acid 3-sulfate; Hyocholic acid-24glucuronide, HCA-24G; Hyocholic acid-6glucuronide, HCA-6G; Hyodeoxycholic acid-24glucuronide, HDCA-24G; Hyodeoxycholic acid-6glucuronide, HDCA-6G; Hyocholic acid; gamma-Muricholate; Isochenodeoxycholic acid; 3beta,7alpha-Dihydroxy-5beta-cholanic acid; Isochenodeoxycholic acid; 3beta,7alpha,12alpha-Trihydroxy-5beta-cholanic acid; Lithocholic acid-24glucuronide, CDCA-24G; Lithocholic acid-3glucuronide, CDCA-3G; Lithocholic acid 3-sulfate; Taurocholic acid 3-sulfate; Taurochenodeoxycholic acid 3-sulfate; Taurodeoxycholic acid 3-sulfate; Taurohyocholic acid; N-(3alpha,6alpha,7alpha-Trihydroxy-5beta-cholan-24-oyl)taurine; Tauroursodeoxycholic acid 3-sulfate; Ursocholic acid; 3alpha,7beta,12alpha-Trihydroxy-5beta-cholan-24-oic acid; 3alpha,7beta,12alpha-Trihydroxy-5beta-cholanic acid; 7beta-Hydroxyisocholic acid; 7-Epicholic acid; Ursodeoxycholic acid 3-sulfate; L-Histidine; L-Isoleucine; L-Leucine; L-Lysine; L-Methionine; L-Phenylalanine; L-Threonine.

Boundary reactions, cytosol, closed by default: L-Tryptophan; L-Valine; L-Alanine; L-Arginine; L-Asparagine; L-Aspartate; L-Cysteine; L-Glutamine; L-Glutamate; L-Proline; L-Serine; L-Tyrosine; Glycine; 5-S-Glutathionyl-L-Dopa; 5-S-Cysteinyldopa; 4-S-Glutathionyl-5,6-Dihydroxyindoline; 5,6-Indolequinone-2-Carboxylate; Indole-5,6-Quinone; 5-S-Cysteinyldopamine; 5-S-Glutathionyl-Dopamine; Dopaminochrome; 4-Aminobutanoate; Dopamine; Serotonin; Adrenaline; Acetylcholine; Histamine; Kynurenic Acid; Norepinephrine; Tyramine; L-Kynurenine; DNA 5-Methylcytosine.

Boundary reactions, Golgi apparatus, closed by default: Core 5; Core 7; Core 8; Disialyl-T Antigen; GlcNac-Alpha-1,4-Core 2; ((N-Acetyl-D-Glucosaminyl)5-(Alpha-D-Mannosyl)2-Beta-D-Mannosyl-Diacetylchitobiosyl)-L-Asparagine (Protein); Sialyl-Tn Antigen; T-Antigen (Core 1); Gd3; Potassium; Sodium.

Boundary reactions, mitochondrion, closed by default: Deoxyadenosine Triphosphate; Deoxycytidine-5'-Triphosphate; Deoxyguanosine-5'-Triphosphate; Deoxythymidine-5'-Triphosphate; Trans-4-Hydroxy-L-Proline; Gd3; Thiamin; Cob(Ii)Alamin; Cob(I)Alamin; 1-Alpha,24R,25-Trihydroxyvitamin D2; Biotin.

Boundary reactions, endoplasmic reticulum, closed by default: Deacylated-(Phosphoethanolaminyl-Dimannosyl),(Phosphoethanolaminyl)-Mannosyl-Glucosaminyl-Acylphosphatidylinositol; Deacylated-Glycophosphatidylinositol (Gpi)-Anchored Protein; Ethanolamine Phosphate; Glycophosphatidylinositol (Gpi) Signal Sequence (C-Terminal Peptide); M3Gacpail Prot Heparan Sulfate; ({[(mannosyl),(phosphoethanolaminyl)]-dimannosyl},{phosphoethanolaminyl})-mannosyl-glucosaminyl-acylphosphatidylinositol-Protein (M4B); Glycophosphatidylinositol (Gpi)-Anchored Protein Precursor; 5(S)-Hydroperoxyeicosatetraenoic Acid; Phosphatidylethanolamine; Palmitoyl Coenzyme A (N-C16:0 Coenzyme A); Sodium; 15S-Hydroperoxyeicosatetraenoate; Protein-Linked Serine Residue (Glycosaminoglycan Attachment Site).

Boundary reactions, extracellular space, both ways: 10-Formyltetrahydrofolate; 10-Formyltetrahydrofolate-[Glu](5); 10-Formyltetrahydrofolate-[Glu](6); 10-Formyltetrahydrofolate-[Glu](7); Fatty Acid 11-Cis-Retinol; 13-Cis-Retinoyl Glucuronide; 1 Acyl Phosphoglycerol; 24R,25-Dihyoxyvitamin D2; (24R)-24,25-Dihydroxycalciol; 2-Hydroxy-4-Nitrophenolate; 25-Hydroxyvitamin D2; Calcidiol; 2-Hydroxybutyrate; 2-Methylcitrate; 3,4-Dihydroxyphenylethyleneglycol; L-Dopa; 3,5-Cyclic Guanosine Monophosphate; (S)-3-Aminoisobutyric Acid; D-3-Amino-Isobutanoate; 3-Methylimidazoleacetic Acid; 4-Hydroxy Debrisoquine; 4-Hydroxyphenylacetate; 4-Methylpentanal; 4-Hydroxy Tolbutamide; 4-Nitrophenolate; 4-Nitrophenyl Sulfate; 4-Pyridoxate; 17Beta-Hydroxy-5Alpha-Androstan-3-One; 5Alpha-Dihydrotestosterone Glucuronide; 5Alpha-Dihydrotestosterone Sulfate; Pentaglutamyl Folate (Dhf); 5-Formyltetrahydrofolate; 5-Hydroxy Omeprazole; 5-Hydroxy-L-Tryptophan; 5-Methyltetrahydrofolate; Pentaglutamyl Folate (Thf); Hexaglutamyl Folate (Dhf); 6-Beta-Hydroxy Testosterone; Hexaglutamyl Folate (Thf); Heptaglutamyl Folate (Dhf); Heptaglutamyl Folate (Thf); Fatty Acid 9-Cis-Retinol; L-Arabinitol; Acetone; Type Iiia Glycolipid; Type Iiiab; Acetylcholine; Sialyl-(1,3)-Sialyl-(2,6)-Galactosylgloboside; Salyl-(2,3)-Sialyl-(2,6)-Galactosylgloboside; 3',8'-LD1; Disialyl-Galactosylgloboside; Vi3Neuac-Nlc6Cer; Adenosine Diphosphate; Adenosine-5'-Diphosphate-D-Ribose 2-Phosphate; Adrenic Acid; Adrenaline; Aflatoxin B1; 3Alpha-Hydroxy-5Beta-Androstan-17-One 3-Glucosiduronic Acid; 1-Alkyl 2-Lysoglycerol 3-Phosphocholine; Beta-Alanine; D-Alanine; Aldosterone; Adenosine Monophosphate; Androsterone; Androsterone 3-Glucosiduronic Acid; Antipyrine; Alpha-Pinene Oxide; (+)-Alpha-Pinene; (20S)-20-Hydroxypregn-4-En-3-One; Aquacob(III)Alamin; Arachidic Acid; Arachidonate; L-Ascorbate; D-Aspartate; Adenosine Triphosphate; (+)-Alpha-Tocopherol; Alpha-Tocotrienol; (R)-3-Hydroxybutyrate; Bis(Beta-Glucosyluronate)Bilirubin; Mono(Glucosyluronic Acid)Bilirubin; Bilirubin; Biocytin; Beta-Tocopherol; 3,5-Cyclic Adenosine Monophosphate; Beta-Carotene; (-)-Trans-Carveol; Calcitroic Acid (D3); Choline; Cholate; Cholesterol; Chitin; Docosapentaenoic Acid; Cytidine 5'-Monophosphate; Carbon Monoxide; Coumarin; Creatine; Ceramide 1-Phosphate; L-Carnitine; Cortisol; Corticosterone; Cervonic Acid, C22:6 N-3; Chondroitin Sulfate A (GalNac4S-Glca) Proteoglycan; Chondroitin Sulfate B / Dermatan Sulfate (Idoa2S-GalNac4S) Proteoglycan; Chondroitin Sulfate C (GalNac6S-Glca) Proteoglycan; Chondroitin Sulfate D (GlcNac6S-Glca2S) Proteoglycan; Chondroitin Sulfate E (GalNac4,6Dis-Glca) Proteoglycan; Hydrogen Cyanide; Diglyceride; (4Z,7Z,10Z,13Z,16Z)-Docosa-4,7,10,13,16-Pentaenoic Acid; Debrisoquine; Glycochenodeoxycholate; Dehydroascorbide; 3Beta-Hydroxyandrost-5-En-17-One 3-Sulfate; 7,8-Dihydrofolate; Digalactosylceramidesulfate; Dihomo-Gamma-Linolenate; Demethylated Antipyrine; 2,6 Dimethylheptanoyl Carnitine; Dopamine; Dopamine 3-O-Sulfate; Aflatoxin B1 Exo-8,9-Epoxide; Ebastine; Hydroxylated Ebastine; Omega-3-Arachidonic Acid; (9E)-Octadecenoic Acid; Estradiol; 17Beta-Estradiol 3-Glucosiduronic Acid; 16-Glucuronide-Estriol; Estrone 3-Glucosiduronic Acid; Estrone 3-Sulfate; Iii3Fuc-Nlc6Cer; Lea Glycolipid; (Gal)2 (GalNac)1 (Glc)1 (GlcNac)1 (LFuc)2 (Cer)1; Iv3-A-Neuac,Iii3-A-Fuc-Nlc4Cer; Iv3-A-Neu5Ac,Iii4-A-Fuc-Lc4Cer; Ley Glycolipid; V3Fuc,Iii3Fuc-Nlc6Cer; (Gal)4 (Glc)1 (GlcNac)3 (LFuc)3 (Cer)1; (Gal)3 (Glc)1 (GlcNac)2 (LFuc)3 (Cer)1; Leb Glycolipid; Lacto-N-Fucopentaosyl Iii Ceramide; (Gal)3 (Glc)1 (GlcNac)1 (LFuc)2 (Cer)1; Fucosyl Galactosylgloboside; L-Fucose; Gal-GlcNac-Gal Globoside; (Gal)3 (Glc)1 (GlcNac)1 (LFuc)1 (Cer)1; (Gal)4 (Glc)1 (GlcNac)2 (LFuc)1 (Cer)1; (Gal)6 (Glc)1 (GlcNac)3 (LFuc)2 (Cer)1; Gal-Gal-Gal-Gal-Gal-Glc-Cer; Globoside.

Boundary reactions, extracellular space, both ways: Glycocholate; Gd1Beta; Gd1C; Guanosine-5'-Diphosphate; 5-L-Glutamyl-L-Alanine; (S)-Glycerate; Glycogen, Structure 2 (Glycogenin-1,6-{7[1,4-Glc], 4[1,4-Glc]}); Glycogen, Structure 4 (Glycogenin-1,6-{2[1,4-Glc], [1,4-Glc]}); Glycogen, Structure 5 (Glycogenin-2[1,4-Glc]); Guanosine-5'-Monophosphate; Gp1C; Gp1C Alpha; Gq1B; Gq1Balpha; Guanosine; Gt1A; Glutathione Disulfide (Oxidized Glutathione); Reduced Glutathione; Guanosine-5'-Triphosphate; Hydrogen Peroxide; Hyaluronan; Hyaluronan Biosynthesis, Precursor 1; Bicarbonate; Umbelliferone; Hexadecanoate (N-C16:0); Hexadecenoate (N-C16:1); 4-Hydroxyestradiol; Cerotic Acid; Histamine; L-Homoserine; Margaric Acid; Heparan Sulfate Proteoglycan; 6 Alpha Hydroxy Taxol/ 6 Alpha Hydroxy Paclitaxel; Iodide; Inosine-5'-Diphosphate; Inosine-5'-Monophosphate; Myo-Inositol; Keratan Sulfate I; Keratan Sulfate I, Degradation Product 1; Keratan Sulfate Ii (Core 2-Linked); Keratan Sulfate Ii (Core 4-Linked); (R)-Lactate; L-Cystine; Leukotriene A4; Leukotriene B4; Leukotriene C4; Leukotriene D4; Leukotriene E4; Leukotriene F4; Lignocerate; Limonene; Lipoate; Linoelaidic Acid (All Trans C18:2); Linoleate; Alpha-Linolenate; Gamma-Linolenate; 1-Acyl-Sn-Glycero-3-Phosphocholine; Monoacylglycerol 2; Methanol; 3-Mercaptolactate-Cysteine Disulfide; Methylglyoxal; N-Acetyl-Beta-D-Glucosaminyl-1,2-Alpha-D-Mannosyl-1,3-(N-Acetyl-Beta-D-Glucosaminyl-1,2-Alpha-D-Mannosyl-1,6)-(N-Acetyl-Beta-D-Glucosaminyl-1,4)-Beta-D-Mannosyl-1,4-N-Acetyl-Beta-D-Glucosaminyl-R; Nicotinamide Adenine Dinucleotide; Nicotinamide Adenine Dinucleotide Phosphate; Nicotinamide; Nifedipine; Nitric Oxide; Naphthalene; Norepinephrine; Sulfate Derivative Of Norepinephrine; Nervonic Acid; Superoxide; 9-O-Acetylated Gd3; 9-O-Acetylated Gt3; Octadecanoate (N-C18:0); Octadecenoate (N-C18:1); Octanoate (N-C8:0); Omeprazole; Naphthalene Epoxide; Oxalate; 1-Alkyl 2-Acteylglycerol 3-Phosphocholine; Phosphatidylcholine; Phosphatidylethanolamine; Peptidyl-L-Lysine; Perillyl Alcohol; Phosphatidylglycerol; (2S)-4-Carbamoyl-2-(2-Phenylacetamido)Butanoate; Phylloquinone; Phytanate; Progesterone; D-Proline; Prostaglandin D2; Prostaglandin E1; Prostaglandin E2; Prostaglandin F2Alpha; Phosphatidylserine; Pentadecanoic Acid; D-Ribitol; Fatty Acid Retinol; Retinol; 9-Cis-Retinol; 11-Cis-Retinol; All-Trans-Retinoate; Retinoyl Glucuronide; R Total; R Total 2 Position; R Total 3 Position; Pa6; De-Fuc Form Of Pa6; Sarcosine; Selenate; D-Serine; (S)-3-Sulfonatolactate; Sphingosylphosphorylcholine; (2S,3R)-2-Azaniumyl-3-Hydroxyoctadecyl Phosphate; Sphingosine 1-Phosphate; Serotonin; Starch, Structure 1 (1,6-{7[1,4-Glc], 4[1,4-Glc]}); Starch, Structure 2 (1,6-{2[1,4-Glc], [1,4-Glc]}); Stearidonic Acid C18:4, N-3; Triglyceride; D-Tagatose; Paclitaxel; Taurocholic acid; Thiocyanate; Taurochenodeoxycholate; 6Z,9Z,12Z,15Z,18Z,21Z-Tetracosahexaenoic Acid; 9Z,12Z,15Z,18Z,21Z-Tetracosapentaenoic Acid; 6Z,9Z,12Z,15Z,18Z-Tetracosapentaenoic Acid; 9Z,12Z,15Z,18Z-Tetracosatetraenoic Acid; 5,6,7,8-Tetrahydrofolate; Thiamin Monophosphate; Thiamine-Triphosphate; Thymine; L-Thyroxine; Timnodonic Acid C20:5, N-3; Tolbutamide; 3,3,5-Triiodo-L-Thyronine; Triiodothyronine Sulfate; Testosterone; Testosterone 3-Glucosiduronic Acid; Testosterone Sulfate; Thiosulfate; Tetradecanoic Acid; Thromboxane A2; Tyramine O-Sulfate; Tyr-194 Of Apo-Glycogenin Protein (Primer For Glycogen Synthesis); Uridine Diphosphate; Uridine-5'-Monophosphate; Urate.

Boundary reactions, extracellular space, both ways: Uridine-5'-TrIphosphate; Vaccenic Acid; Vitamin D2; Calciol; Omega Hydroxy Dodecanoate (N-C12:0); Omega Hydroxy Hexadecanoate (N-C16:0); W Hydroxy Testosterone; Omega Hydroxy Tetradecanoate (N-C14:0); Cholesterol Ester; Cholesterol Ester; (24S)-7Alpha,24-Dihydroxycholesterol; 7Alpha,25-Dihydroxycholesterol; 7Alpha,27-Dihydroxycholesterol; Xylitol; (+)-Gama-Tocopherol; 4-Aminobutanal; N-Acetyl-D-Mannosamine; 7,8-Dihydroneopterin 3-Triphosphate; Cytidine-5'-Triphosphate; Dgmp; Deoxyguanosine-5'-Triphosphate; Glycerone; Dihydroxyacetone Phosphate; Deoxythymidine-5'-Phosphate; Deoxythymidine-5'-Triphosphate; Flavin Adenine Dinucleotide Oxidized; Formaldehyde; D-Glucose 1-Phosphate; Isomaltose, Brachiose; Hydrosulfide; 4-Nitrophenyl-Phosphate; Dihydroneopterin; 3-Keto-Beta-D-Galactose; Lactose-6P; Galactosylglycerol; 3-Ketolactose; Gamma-Glutamyl-Beta-Cyanoalanine; Uroporphyrinogeni; Coproporphyrinogen I; Gamma-Glutamyl-3-Aminopropiononitrile; Gm2-Pool; Gm1-Pool; Iinosine-5'-Triphosphate; Orotate; 5-Phospho-Alpha-D-Ribose 1-Diphosphate; Pyridoxal 5-Phosphate; Uridine-5'-Diphosphate-Glucose; Sulfite; Spermine; Prostaglandin H2; Prostaglandin I2; Cytidine-5'-DIphosphate; Deoxythymidine-5'-Diphosphate; L-3-Cyanoalanine; Albumin; Antichymotrypsin; Antitrypsin; Apoa1; L-Citrulline; Lepidimoide; Xanthurenic Acid; Fibrinogen; Haptoglobin; Plasminogen; Prothrombin; Apotransferin; Chitobiose; Chenodeoxycholate; Taurolithocholate; Glycolithocholate; Tauroursodeoxycholate; Glycoursodeoxycholate; Sulfochenodeoxycholate; Gm4-Pool; Glutathionyl-Leuc4; 1-(S-Glutathionyl)-2,4-Dinitrobenzene; S-Glutathionyl-Ethacrynic-Acid; Zinc; Lithocholate; Ursodeoxycholate; Sulfoglycolithocholate; Sulfotaurolithocholate; 3,3',5'-Triiodothyronine; 9S,11,15S-Trihydroxy-Thromboxa-5Z,13E-Dien-1-Oic Acid; Prostaglandin-A1; Prostaglandin-A2; Prostaglandin-B1; Prostaglandin-B2; Prostaglandin-C1; Prostaglandin-C2; Prostaglandin-D1; Prostaglandin-D3; Prostaglandin-E3; Prostaglandin-F1Alpha; Prostaglandin-F2Beta; Prostaglandin-G2; Malonyl Coenzyme A; Arachidoyl Coenzyme A; Coenzyme A; 3-Oxodocosanoyl Coenzyme A; Spermine Monoaldehyde; Spermidine Monoaldehyde 2; Spermidine Dialdehyde; Hypothiocyanite; Spermine Dialdehyde; Spermidine Monoaldehyde 1; Maltopentaose; Beta-Casomorphin; Beta-Casomorphin (1-6); Neocasomorphin; Neocasomorphin (1-5); Apelin-13; Apelin (1-12); Maltoheptaose; Maltodecaose; Maltononaose; Cyanosulfurous Acid Anion; Cyanate; 2,3-Cyclic Uridine-5'-Monophosphate; 3-Uridine-5'-Monophosphate; Kinetensin; Kinetensin 1-7; Kinetensin 1-8; Neuromedin N; Neuromedin N (1-4); Kinetensin 1-3; Kinetensin 4-8; N-Acetyl-Seryl-Aspartyl-Lysyl-Proline; N-Acetyl-Seryl-Aspartate; Lysyl-Proline; Hypochlorous Acid; Nitryl Chloride; Gama-Cehc-Glucuronide; Gama-Carboxyethyl-Hydroxychroman; Uridine-5'-Diphosphate-D-Galactose; N-Acylsphingosine; D-Galactosyl-N-Acylsphingosine; Alloxan; Cytidine-5'-Diphosphate-Ethanolamine; 1,2-Diacyl-Sn-Glycerol (Didodecanoyl, N-C12:0); Alpha-Cehc-Glucuronide; 3'-Carboxy-Alpha-Chromanol; (5Z,9E,14Z)-(8Xi,11R,12S)-11,12-Epoxy-8-Hydroxyicosa-5,9,14-Trienoate; 3-Hydroxy Butyryl Carnitine; 3-Hydroxydodecanoylcarnitine; 3-Hydroxydecanoylcarnitine; 3-Hydroxyhexadecenoylcarnitine; 3-Hydroxyhexadecanoylcarnitine; 3-Hydroxy-Isovaleryl Carnitine; 3-Hydroxyoctadecadienoylcarnitine.

Boundary reactions, extracellular space, both ways: 3-Hydroxyoctadecanoyl Carnitine; 3-Hydroxy-Octadecenoyl Carnitine; 3-Hydroxy-Tetradecanoyl Carnitine; 3-Hydroxy Tetradecenoyl-7-Carnitine; 3-Hydroxy Trans7,10-Hexadecadienoyl Carnitine; 3-Hydroxy Trans5,8Tetradecadienoyl Carnitine; Decenoyl Carnitine; Decanoyl Carnitine; Sebacoyl Carnitine; Dodecanedioyl Carnitine; Hexadecanedioic Acid Mono-L-Carnitine Ester; Malonyl Carnitine; Butyryl Carnitine; Succinyl Carnitine; Tiglyl Carnitine; Glutaryl Carnitine; Hexanoyl Carnitine; Adipoyl Carnitine; Octenoyl Carnitine; Octanoyl Carnitine; Suberyl Carnitine; Dodecenoyl Carnitine; Lauroyl Carnitine; Decadienoyl Carnitine; 13-Docosenoate; Docosanoic Acid; Docosanedioicacid; Isovaleryl Carnitine; Tetradecadienoyl Carnitine; Tetradecenoyl Carnitine; Trans-4-Hydroxy-L-Proline; Adenosylcobalamin; D-Alanyl-D-Alanine; Beta-Glucans; Carnosine; Deoxycholate; Beta Glucan-Glycocholate Complex; Beta Glucan-Taurocholic Acid Complex; Beta Glucan-Taurodeoxycholic Acid Complex; Glycyl-Glycine; Glycylsarcosine; Gums; Guar Gum-Deoxyxholic Acid Complex; Guar Gum-Glycocholate Complex; Guar Gum-Taurocholic Acid Complex; Leucyl-Glycine; Leucylleucine; Pectin; Pectin-Deoxycholic Acid Complex; Pectin-Glycocholate Complex; Pectin-Taurocholic Acid Complex; Psyllium; Psillium-Glycocholic Acid Complex; Psyllium-Taurocholic Acid Complex; Psyllium-Taurodeoxycholic Acid Complex; S-Sulfo-L-Cysteine; Taurodeoxycholic Acid; Cysteamine; Dephospho Coenzyme A; Flavin Mononucleotide; Hypotaurine; Hydroxide Ion; Pantetheine 4-Phosphate; Pantetheine; Ubiquinone-10; Ubiquinol-10; 3-(4-Hydroxyphenyl)Pyruvate; 3-Methyl-2-Oxobutanoate; 3-Methyl-2-Oxopentanoate; 4-Methyl-2-Oxopentanoate; 5-Methylthioadenosine; 5-Oxoprolinate; S-Adenosyl-L-Homocysteine; 5-Amino-1-(5-Phospho-D-Ribosyl)Imidazole-4-Carboxamide; Anthranilate; N-Carbamoyl-L-Aspartate; L-Iduronate; 2-Phospho-D-Glycerate; 5-Hydroxyindoleacetate; N-Carbamoyl-Beta-Alaninate; Choline Phosphate; Creatinine; L-Cystathionine; Deoxycytidylic Acid; N,N-Dimethylglycine; Ethanolamine Phosphate; Glycerophosphocholine; D-Glyceraldehyde; Guanidinoacetic Acid; L-Homocysteine; Isocitric Acid; Kynurenic Acid; L-2-Aminoadipate; L-Kynurenine; Phosphoenolpyruvate; Quinolinic Acid; Xanthylic Acid; Xanthosine; 3-Phospho-D-Glycerate; 3-Hydroxyanthranilate; Uridine-5'-Diphosphate-Glucuronate; 3-Hydroxy-L-Kynurenine; Nicotinate D-Ribonucleotide; Orotidine 5'-Phosphate; Glycerol 3-Phosphate; L-Arginosuccinic Acid; O-Acetylcarnitine; O-Propanoylcarnitine; 6Z,9Z-Octadecadienoylcarnitine; L-Oleoylcarnitine; O-Octadecanoyl-R-Carnitine; L-Palmitoylcarnitine; Palmitoleoyl-Carnitine; 3-Methyl-Thio-Propionate; 8,9-Epoxyeicosatrienoic Acid; 12-Hydroperoxyeicosa-5,8,10,14-tetraenoate; 15S-Hydroperoxyeicosatetraenoate; 15-Keto-Prostaglandin F2A; 21-Hydroxypregnenolone; 2-Oxoadipate; 3-(4-Hydroxyphenyl)Lactate; 3-Hydroxy-2-Methylpropanoate; 3-Hydroxypropionate; 3-(3-Hydroxy-Phenyl)Propionate Hydroxy Derivative Glucuronide; 3-Methylhistidine; 3-Ureidoisobutyrate; 4-Acetamidobutanoate; 4-(Trimethylammonio)Butanoate; 5,6-Dihydrothymine; 5,6-Dihydrouracil; 5(S)-Hydroperoxyeicosatetraenoic Acid; Cholesta-5,7-Dien-3Beta-Ol; Acetyl-Glycine; Acetyl-L-Lysine; N(2)-Acetyl-L-Ornithine; Acetyl-Threonine; Adipic Acid; 2-Hydroxyadipic Acid; S-Adenosyl-L-Methionine; 19-Hydroxyandrost-4-Ene-3,17-Dione; O-Arachidonoyl Ethanolamine; Biliverdin; (S)-2-Aminobutanoate; N-Acetylmethionine; 13-L-Hydroperoxylinoleic Acid; 5-Hydroxyeicosatetraenoate; Prostaglandin J2; Lipoxin A4; Lipoxin B4; Anandamide.